SRR9220240.asm1 (Gibbons-Lab/2021_microbiome_course_data): Vitamins and Cofactor Biosynthesis
Organism: an organism or community that the file does not name
7 reactions and 6 genes.
The model file names no subsystems; reactions are grouped by the subsystem or pathway that their identifiers have in BiGG, VMH, KEGG or MetaCyc, so a group may be only a fragment of its pathway.

1. Adenosylcobinamide-phosphate synthase (ADCPS2), EC 6.3.1.10
   Adenosyl-cobyric acid + D-1-Aminopropan-2-ol O-phosphate + ATP => Adenosyl cobinamide phosphate + ADP + H+ + Phosphate  (cytosol)
   Genes: k141_1087_221 or k141_1087_234

2. Hydroxymethylpyrimidine kinase (CTP) (HMPK2)
   4-Amino-5-hydroxymethyl-2-methylpyrimidine + CTP => 4-Amino-2-methyl-5-phosphomethylpyrimidine + CDP + H+  (cytosol)
   Genes: k141_1087_149

3. Hydroxymethylpyrimidine kinase (UTP) (HMPK3)
   4-Amino-5-hydroxymethyl-2-methylpyrimidine + UTP => 4-Amino-2-methyl-5-phosphomethylpyrimidine + H+ + UDP  (cytosol)
   Genes: k141_1087_149

4. Hydroxymethylpyrimidine kinase (GTP) (HMPK4)
   4-Amino-5-hydroxymethyl-2-methylpyrimidine + GTP => 4-Amino-2-methyl-5-phosphomethylpyrimidine + GDP + H+  (cytosol)
   Genes: k141_1087_149

5. 5,10-methylenetetrahydrofolate reductase (FADH2) (MTHFR), EC 1.7.99.5
   FADH2 + H+ + 5,10-Methylenetetrahydrofolate => 5-Methyltetrahydrofolate + FAD  (cytosol)
   Genes: k141_934_8

6. Phosphopantothenate-cysteine ligase (PPNCL), EC 6.3.2.5
   D-4'-Phosphopantothenate + CTP + L-Cysteine => N-((R)-4-Phosphopantothenoyl)-L-cysteine + CDP + H+ + Phosphate  (cytosol)
   Genes: k141_409_57

7. Protoporphyrinogen oxidase (anaerobic, menaquinone) (PPPGO2)
   3 Menaquinone 8 + Protoporphyrinogen IX => 3 Menaquinol 8 + Protoporphyrin  (cytosol)
   Genes: k141_215_55